One subsystem of Path2Models BMID000000140525, a genome-scale metabolic model of Klebsiella pneumoniae subsp. pneumoniae (strain ATCC 700721 / MGH 78578): 20 reactions and 17 genes.
The model assigns no subsystems; reactions are grouped by the KEGG pathway of their KEGG reaction, so a group may be only a fragment of its pathway. Arrows are two-way because the pipeline did not curate directions.

reaction | equation | compartment | EC | gene rule | PMID
D-glycero-beta-D-manno-heptose-7-phosphate aldose-ketose-isomerase | sedoheptulose 7-phosphate(2-) <-> D-glycero-beta-D-manno-heptose 7-phosphate | intracellular | 5.3.1.28 | KPN_00236 | -
ATP:D-glycero-beta-D-manno-heptose 7-phosphate 1-phosphotransferase | H(+) + D-glycero-beta-D-manno-heptose 1,7-bisphosphate + ADP <-> D-glycero-beta-D-manno-heptose 7-phosphate + ATP | intracellular | 2.7.1.167 | KPN_03456 | -
D-glycero-beta-D-manno-heptose 1,7-bisphosphate 7-phosphohydrolase | D-glycero-beta-D-manno-heptose 1,7-bisphosphate + H2O <-> D-glycero-beta-D-manno-heptose 1-phosphate + phosphate | intracellular | 3.1.3.82 | KPN_00214 | -
ATP:D-glycero-beta-D-manno-heptose 1-phosphate adenylyltransferase | H(+) + D-glycero-beta-D-manno-heptose 1-phosphate + ATP <-> diphosphate(3-) + ADP-D-glycero-D-manno-heptose(2-) | intracellular | 2.7.7.70 | KPN_03456 | -
ADP-D-glycero-D-manno-heptose 6-epimerase | ADP-D-glycero-D-manno-heptose(2-) <-> ADP-L-glycero-beta-D-manno-heptose | intracellular | 5.1.3.20 | KPN_03963 | -
CTP:3-deoxy-D-manno-octulosonate cytidylyltransferase | H(+) + diphosphate(3-) + CMP-3-deoxy-D-manno-octulosonate <-> CTP(3-) + 3-deoxy-D-manno-octulosonate | intracellular | 2.7.7.38 | KPN_00945 | -
3-Deoxy-D-manno-octulosonate-8-phosphate 8-phosphohydrolase | phosphate + 3-deoxy-D-manno-octulosonate <-> 8-phosphonato-3-deoxy-D-manno-oct-2-ulosonate(3-) + H2O | intracellular | 3.1.3.45 | KPN_03608 | -
phosphoenolpyruvate:D-arabinose-5-phosphate C-(1-carboxyvinyl)transferase (phosphate-hydrolysing, 2-carboxy-2-oxoethyl-forming) | D-arabinose 5-phosphate + H2O + phosphoenolpyruvate <-> 8-phosphonato-3-deoxy-D-manno-oct-2-ulosonate(3-) + phosphate | intracellular | 2.5.1.55, 4.1.2.16 | KPN_02230 | -
R05075 | holo-[acyl-carrier protein] + Kdo2-lipid A(6-) <-> (KDO)2-(lauroyl)-lipid IVA + myristoyl-[acyl-carrier protein] | intracellular | 2.3.1.- | KPN_02370 | -
R05146 | (KDO)2-(lauroyl)-lipid IVA + holo-[acyl-carrier protein] <-> a dodecanoyl-[acp] + (KDO)2-lipid IVA | intracellular | 2.3.1.- | KPN_00496 or KPN_01068 | -
CMP-3-deoxy-D-manno-oct-2-ulosonate:(KDO)-lipid IVA 3-deoxy-D-manno-oct-2-ulosonate transferase | H(+) + CMP + (KDO)2-lipid IVA <-> (KDO)-lipid IVA + CMP-3-deoxy-D-manno-octulosonate | intracellular | 2.4.99.13 | KPN_03972 | -
CMP-3-deoxy-D-manno-oct-2-ulosonate:lipid IVA 3-deoxy-D-manno-oct-2-ulosonate transferase | H(+) + (KDO)-lipid IVA + CMP <-> lipid IVA(4-) + CMP-3-deoxy-D-manno-octulosonate | intracellular | 2.4.99.12 | KPN_03972 | -
ATP:2,3,2',3'-tetrakis(3-hydroxytetradecanoyl)-D-glucosaminyl-beta-D-1,6-glucosaminyl-alpha-phosphate 4-O'-phosphotransferase | H(+) + lipid IVA(4-) + ADP <-> lipid A disaccharide + ATP | intracellular | 2.7.1.130 | KPN_00942 | -
UDP-2,3-bis(3-hydroxytetradecanoyl)glucosamine:2,3-bis-(3-hydroxytetradecanoyl)-alpha-D-glucosaminyl-1-phosphate 2,3-bis(3-hydroxytetradecanoyl)-glucosaminyltransferase | H(+) + lipid A disaccharide + UDP <-> UDP-2,3-bis(3-hydroxytetradecanoyl)-D-glucosamine(2-) + lipid X(2-) | intracellular | 2.4.1.182 | KPN_00195 | -
UDP-2,3-bis[(3R)-3-hydroxymyristoyl]-alpha-D-glucosamine 2,3-bis[(3R)-3-hydroxymyristoyl]-beta-D-glucosaminyl 1-phosphate phosphohydrolase | 2 H(+) + lipid X(2-) + UMP(2-) <-> UDP-2,3-bis(3-hydroxytetradecanoyl)-D-glucosamine(2-) + H2O | intracellular | 3.6.1.54 | KPN_00480 | -
(3R)-3-hydroxymyristoyl-[acyl-carrier protein]:UDP-3-O-[(3R)-3-hydroxymyristoyl]-alpha-D-glucosamine N-acetyltransferase | UDP-2,3-bis(3-hydroxytetradecanoyl)-D-glucosamine(2-) + holo-[acyl-carrier protein] <-> (3R)-3-Hydroxytetradecanoyl-[acyl-carrier protein] + UDP-3-O-[(3R)-3-hydroxytetradecanoyl]-D-glucosamine(1-) | intracellular | 2.3.1.191 | KPN_00192 | -
(R)-3-Hydroxytetradecanoly-[acyl-carrier-protein]:UDP-N-acetyl-glucosamine 3-O-(3-hydroxytetradecanoyl)transferase | UDP-3-O-[(3R)-3-hydroxytetradecanoyl]-N-acetyl-alpha-D-glucosamine + holo-[acyl-carrier protein] <-> (3R)-3-Hydroxytetradecanoyl-[acyl-carrier protein] + UDP-N-acetyl-alpha-D-glucosamine(2-) | intracellular | 2.3.1.129 | KPN_00194 | -
UDP-3-O-[(3R)-3-hydroxymyristoyl]-N-acetylglucosamine amidohydrolase | H2O + UDP-3-O-[(3R)-3-hydroxytetradecanoyl]-N-acetyl-alpha-D-glucosamine <-> UDP-3-O-[(3R)-3-hydroxytetradecanoyl]-D-glucosamine(1-) + acetate | intracellular | 3.5.1.108 | KPN_00100 | -
D-glycero-alpha-D-manno-heptose 1,7-bisphosphate 7-phosphohydrolase | H2O + D-glycero-alpha-D-manno-heptose 1,7-bisphosphate <-> D-glycero-alpha-D-manno-heptose 1-phosphate + phosphate | intracellular | 3.1.3.83 | KPN_00214 | -
D-glycero-alpha-D-manno-heptose 7-phosphate aldose-ketose-isomerase | sedoheptulose 7-phosphate(2-) <-> D-glycero-alpha-D-manno-heptose 7-phosphate | intracellular | 5.3.1.28 | KPN_00236 | -

Subsystem: Lipopolysaccharide biosynthesis